Cardiolipin Biosynthesis CL(8:0/14:0/a-17:0/25:0) (SMP0309079)

Organism: Mus musculus
Category: Metabolite Pathway / Metabolic

Description:
Cardiolipin (CL) is an important component of the inner mitochondrial membrane where it constitutes about 20% of the total lipid composition. It is essential for the optimal function of numerous enzymes that are involved in mitochondrial energy metabolism (Wikipedia). Cardiolipin biosynthesis occurs mainly in the mitochondria, but there also exists an alternative synthesis route for CDP-diacylglycerol that takes place in the endoplasmic reticulum. This second route may supplement this pathway. All membrane-localized enzymes are coloured dark green in the image. First, dihydroxyacetone phosphate (or glycerone phosphate) from glycolysis is used by the cytosolic enzyme glycerol-3-phosphate dehydrogenase [NAD(+)] to synthesize sn-glycerol 3-phosphate. Second, the mitochondrial outer membrane enzyme glycerol-3-phosphate acyltransferase esterifies an acyl-group to the sn-1 position of sn-glycerol 3-phosphate to form 1-acyl-sn-glycerol 3-phosphate (lysophosphatidic acid or LPA). Third, the enzyme 1-acyl-sn-glycerol-3-phosphate acyltransferase converts LPA into phosphatidic acid (PA or 1,2-diacyl-sn-glycerol 3-phosphate) by esterifying an acyl-group to the sn-2 position of the glycerol backbone. PA is then transferred to the inner mitochondrial membrane to continue cardiolipin synthesis. Fourth, magnesium-dependent phosphatidate cytidylyltransferase catalyzes the conversion of PA into CDP-diacylglycerol. Fifth, CDP-diacylglycerol--glycerol-3-phosphate 3-phosphatidyltransferase synthesizes phosphatidylglycerophosphate (PGP). Sixth, phosphatidylglycerophosphatase and protein-tyrosine phosphatase dephosphorylates PGP to form phosphatidylglycerol (PG). Last, cardiolipin synthase catalyzes the synthesis of cardiolipin by transferring a phosphatidyl group from a second CDP-diacylglycerol to PG. It requires a divalent metal cation cofactor.

References:
PMID 3027100, PMID 3755721, PMID 3015943, PMID 1721057, PMID 16682971, PMID 16141072